Lipopolysaccharide biosynthesis in Firmicutes bacterium CAG:137
Subsystem of 1263004.0 (lanl/friendlyNets), a genome-scale metabolic model of Firmicutes bacterium CAG:137. It holds 3 reactions and 3 genes.
The model file names no subsystems; reactions are grouped by the subsystem or pathway that their identifiers have in BiGG, VMH, KEGG or MetaCyc, so a group may be only a fragment of its pathway.

reaction | equation | compartment | EC | gene rule | PMID
3-Deoxy-D-manno-octulosonate-8-phosphate 8-phosphohydrolase | 3-Deoxy-D-manno-octulosonate8-phosphate + H2O -> KDO + Phosphate | cytosol | 3.1.3.45 | CDB29131.1 | -
CTP:3-deoxy-D-manno-octulosonate cytidylyltransferase | CTP + KDO -> CMP-KDO + PPi + H+ | cytosol | 2.7.7.38 | CDB29129.1 | -
(R)-3-Hydroxytetradecanoly-[acyl-carrier-protein]:UDP-N-acetyl-glucosamine 3-O-(3-hydroxytetradecanoyl)transferase | UDP-N-acetylglucosamine + H+ + HMA -> UDP-3-O-(beta-hydroxymyristoyl)-N-acetylglucosamine + ACP | cytosol | 2.3.1.129 | CDB29082.1 | -

Genes: CDB29131.1, CDB29129.1, CDB29082.1